One subsystem of 203.100 (emmamglass/PATHGENN), a genome-scale metabolic model of Campylobacter rectus: 14 reactions and 20 genes.
The model file names no subsystems; reactions are grouped by the subsystem or pathway that their identifiers have in BiGG, VMH, KEGG or MetaCyc, so a group may be only a fragment of its pathway.
Identifiers like kal:KALB_1452 are KEGG genes, often of other species, which seem to stand in for this genome's matching genes.

- Co2+ + Sirohydrochlorin <-> Cobalt-precorrin 2 + 2 H+ in the cytosol. Anaerobic Cobalt Chelatase (EC 4.99.1.3), encoded by kal:KALB_1452 or vbc:C5Q97_14600.
- Cobalt-precorrin 5B + S-Adenosyl-L-methionine <-> Cobalt-precorrin 6 + S-Adenosyl-homocysteine + H+ in the cytosol. S-Adenosyl-L-Methionine:Cobalt-Precorrin-5B (C1)-Methyltransferase (EC 2.1.1.195), encoded by pth:PTH_0951 or fpa:FPR_29210 or fpr:FP2_02770.
- Dimethylbenzimidazole + Nicotinate ribonucleotide <-> Niacin + alpha-Ribazole 5'-phosphate + H+ in the cytosol. CobT (EC 2.4.2.21), encoded by bpl:BURPS1106A_1037 or bpsa:BBU_1201.
- H2O + alpha-Ribazole 5'-phosphate -> alpha-Ribazole + Phosphate in the cytosol. alpha-ribazole 5-phosphate phosphatase (EC 3.1.3.73), encoded by kre:GWK63_00375.
- alpha-Ribazole + Adenosylcobinamide-GDP <-> Calomide + H+ + GMP in the cytosol. Cobs (EC 2.7.8.26), encoded by crx:CRECT_0814.
- UroporphyrinogenI + 4 H+ -> CoproporphyrinogenI + 4 CO2 in the cytosol. RXN-10642 (EC 4.1.1.37), encoded by crx:CRECT_1926.
- Adenosyl cobyrinate diamide + 4 H2O + 4 ATP + 4 L-Glutamine <-> Adenosylcobyric acid + 4 ADP + 4 Phosphate + 4 L-Glutamate + 4 H+ in the cytosol. adenosylcobyric acid synthase (glutamine-hydrolysing) (EC 6.3.5.10), encoded by dvn:HQ394_03735.
- L-Glutamate1-semialdehyde <-> 5-Aminolevulinate in the cytosol. (S)-4-Amino-5-oxopentanoate 4,5-aminomutase (EC 5.4.3.8), encoded by crx:CRECT_1545.
- 2 5-Aminolevulinate -> 2 H2O + H+ + Porphobilinogen in the cytosol. 5-Aminolevulinate hydro-lyase(adding 5-aminolevulinate and (EC 4.2.1.24), encoded by crx:CRECT_1831.
- 4 Porphobilinogen + H2O -> 4 NH3 + Hydroxymethylbilane in the cytosol. (4-[2-carboxyethyl]-3-[carboxymethyl]pyrrol-2-yl)methyltransferase (hydrolysing) (EC 2.5.1.61, 4.3.1.8), encoded by crx:CRECT_1015.
- Hydroxymethylbilane <-> UroporphyrinogenIII + H2O in the cytosol. Hydroxymethylbilane hydro-lyase(cyclizing) (EC 4.2.1.75), encoded by crx:CRECT_0472.
- 4 H+ + UroporphyrinogenIII -> 4 CO2 + CoproporphyrinogenIII in the cytosol. Uroporphyrinogen Iii Decarboxylase (EC 4.1.1.37), encoded by crx:CRECT_1926.
- CoproporphyrinogenIII + 2 S-Adenosyl-L-methionine <-> ProtoporphyrinogenIX + 2 5'-Deoxyadenosine + 2 CO2 + 2 L-Methionine in the cytosol. Coproporphyrinogen-Iii:S-Adenosyl-L-Methionine Oxidoreductase(Decarboxylating) (EC 1.3.98.3, 1.3.99.22), encoded by crx:CRECT_1828 or ccoh:SAMEA4530647_0698 or mbj:KQ51_01244 or crx:CRECT_0915.
- Protoporphyrin + Fe2+ <-> Heme + 2 H+ in the cytosol. FCLT (EC 4.99.1.1), encoded by crx:CRECT_1482.

Genes: kal:KALB_1452, vbc:C5Q97_14600, crx:CRECT_0472, crx:CRECT_0814, pth:PTH_0951, fpa:FPR_29210, fpr:FP2_02770, bpl:BURPS1106A_1037, bpsa:BBU_1201, crx:CRECT_1828, ccoh:SAMEA4530647_0698, mbj:KQ51_01244, crx:CRECT_0915, crx:CRECT_1015, crx:CRECT_1926, dvn:HQ394_03735, crx:CRECT_1545, crx:CRECT_1831, kre:GWK63_00375, crx:CRECT_1482

Subsystem: Porphyrin and chlorophyll metabolism